AGORA2 Streptococcus sp SK140: Fructose and mannose metabolism
Organism: Streptococcus sp SK140
3 reactions and 3 genes.

reaction | equation | compartment | EC | gene rule | PMID
FBA2: D-Fructose 1-Phosphate D-Glyceraldehyde-3-Phosphate-Lyase | D-Fructose 1-phosphate <-> Dihydroxyacetone phosphate + D-Glyceraldehyde | cytosol | 4.1.2.13 | HMPREF1116_RS03645 | -
HEX7: Hexokinase (D-Fructose:ATP) | ATP + D-Fructose -> ADP + D-Fructose 6-phosphate + H+ | cytosol | 2.7.1.1, 2.7.1.4 | HMPREF1116_RS05460 | -
MAN6PI: Mannose-6-Phosphate Isomerase | D-Mannose 6-phosphate <-> D-Fructose 6-phosphate | cytosol | 5.3.1.8 | HMPREF1116_RS05175 | -